Cardiolipin Biosynthesis CL(i-12:0/i-12:0/i-16:0/18:2(9Z,11Z)) (SMP0051242, PW052150)

Organism: Homo sapiens
Category: Disease

Summary:
Cardiolipin (CL) is an important component of the inner mitochondrial membrane where it constitutes about 20% of the total lipid composition. It is essential for the optimal function of numerous enzymes that are involved in mitochondrial energy metabolism. (Wikipedia) Cardiolipin biosynthesis occurs mainly in the mitochondria, but there also exists an alternative synthesis route for CDP-diacylglycerol that takes place in the endoplasmic reticulum. This second route may supplement this pathway. All membrane-localized enzymes are coloured dark green in the image. First, dihydroxyacetone phosphate (or glycerone phosphate) from glycolysis is used by the cytosolic enzyme glycerol-3-phosphate dehydrogenase [NAD(+)] to synthesize sn-glycerol 3-phosphate. Second, the mitochondrial outer membrane enzyme glycerol-3-phosphate acyltransferase esterifies an acyl-group to the sn-1 position of sn-glycerol 3-phosphate to form 1-acyl-sn-glycerol 3-phosphate (lysophosphatidic acid or LPA). Third, the enzyme 1-acyl-sn-glycerol-3-phosphate acyltransferase converts LPA into phosphatidic acid (PA or 1,2-diacyl-sn-glycerol 3-phosphate) by esterifying an acyl-group to the sn-2 position of the glycerol backbone. PA is then transferred to the inner mitochondrial membrane to continue cardiolipin synthesis. Fourth, magnesium-dependent phosphatidate cytidylyltransferase catalyzes the conversion of PA into CDP-diacylglycerol. Fifth, CDP-diacylglycerol--glycerol-3-phosphate 3-phosphatidyltransferase synthesizes phosphatidylglycerophosphate (PGP). Sixth, phosphatidylglycerophosphatase and protein-tyrosine phosphatase dephosphorylates PGP to form phosphatidylglycerol (PG). Last, cardiolipin synthase catalyzes the synthesis of cardiolipin by transferring a phosphatidyl group from a second CDP-diacylglycerol to PG. It requires a divalent metal cation cofactor. Newly synthesized cardiolipins undergo remodeling, a process carried out by the enzyme tafazzin. A mutated tafazzin gene disrupts this post-synthetic remodeling and causes Barth syndrome (BTHS), an X-linked human disease (PMID: 16973164). BTHS patients seem to lack acyl specificity and consequently, many potential cardiolipin species can exist (PMID: 16226238).

Reactions:
1. NADH + Dihydroxyacetone phosphate + Hydrogen Ion => NAD + Glycerol 3-phosphate; enzyme: Glycerol-3-phosphate dehydrogenase [NAD(+)], cytoplasmic (GPD1)
2. Isododecanoyl-CoA + Glycerol 3-phosphate => Coenzyme A + LPA(i-12:0/0:0); enzyme: Glycerol-3-phosphate acyltransferase 1, mitochondrial (GPAM)
3. LPA(i-12:0/0:0) + Isododecanoyl-CoA => Coenzyme A + PA(i-12:0/i-12:0); enzyme: 1-acyl-sn-glycerol-3-phosphate acyltransferase epsilon (AGPAT5)
4. PA(i-12:0/i-12:0) + Cytidine triphosphate => Pyrophosphate + CDP-DG(i-12:0/i-12:0); enzyme: Phosphatidate cytidylyltransferase 2 (CDS2); EC 2.7.7.41
5. CDP-DG(i-12:0/i-12:0) + Glycerol 3-phosphate => Cytidine monophosphate + PGP(i-12:0/i-12:0); enzyme: CDP-diacylglycerol--glycerol-3-phosphate 3-phosphatidyltransferase, mitochondrial (PGS1); EC 2.7.8.5
6. Water + PGP(i-12:0/i-12:0) => PG(i-12:0/i-12:0) + Phosphate; enzyme: Phosphatidylglycerophosphatase and protein-tyrosine phosphatase 1 (PTPMT1)
7. PG(i-12:0/i-12:0) + CDP-DG(i-16:0/18:2(9Z,11Z)) => Cytidine monophosphate + CL(i-12:0/i-12:0/i-16:0/18:2(9Z,11Z)); enzyme: Cardiolipin synthase (CRLS1)

Linked pathways:
Glycolysis via Dihydroxyacetone phosphate

Proteins:
Phosphatidate cytidylyltransferase 2 (CDS2, O95674); Cardiolipin synthase (CRLS1, Q9UJA2); CDP-diacylglycerol--glycerol-3-phosphate 3-phosphatidyltransferase, mitochondrial (PGS1, Q32NB8); Glycerol-3-phosphate acyltransferase 1, mitochondrial (GPAM, Q9HCL2); Glycerol-3-phosphate dehydrogenase [NAD(+)], cytoplasmic (GPD1, P21695); Phosphatidylglycerophosphatase and protein-tyrosine phosphatase 1 (PTPMT1, Q8WUK0); 1-acyl-sn-glycerol-3-phosphate acyltransferase epsilon (AGPAT5, Q9NUQ2)

Metabolites:
CDP-DG(i-12:0/i-12:0); CDP-DG(i-16:0/18:2(9Z,11Z)); CL(i-12:0/i-12:0/i-16:0/18:2(9Z,11Z)); Coenzyme A; Cytidine monophosphate; Cytidine triphosphate; Dihydroxyacetone phosphate; Glycerol 3-phosphate; Hydrogen Ion; Isododecanoyl-CoA; LPA(i-12:0/0:0); NAD; NADH; PA(i-12:0/i-12:0); PG(i-12:0/i-12:0); PGP(i-12:0/i-12:0); Phosphate; Pyrophosphate; Water

References:
PMID 16678169, PMID 21173190, PMID 22409430, PMID 18238778, PMID 16460752, PMID 24549054, PMID 7772607, PMID 14702039, PMID 17974005